Sterol Biosynthesis in Cardiobacterium valvarum F0432
Subsystem of EMBL GEMs Cardiobacterium valvarum F0432, a genome-scale metabolic model of Cardiobacterium valvarum F0432. It holds 3 reactions and 2 genes.
The model file names no subsystems; reactions are grouped by the subsystem or pathway that their identifiers have in BiGG, VMH, KEGG or MetaCyc, so a group may be only a fragment of its pathway.

1. Mevalonate kinase  atp, EC 2.7.1.36
   ATP + R Mevalonate => ADP + H+ + R 5 Phosphomevalonate  (cytosol)
   Genes: WP_006985558.1

2. Phosphomevalonate kinase, EC 2.7.4.2
   ATP + R 5 Phosphomevalonate => ADP + R 5 Diphosphomevalonate  (cytosol)

3. Diphosphomevalonate decarboxylase, EC 4.1.1.33
   ATP + R 5 Diphosphomevalonate => ADP + CO2 + Isopentenyl diphosphate + Phosphate  (cytosol)
   Genes: WP_006986577.1